A KEGG organism pathway
Organism: Bacillus amyloliquefaciens LFB112 (Prokaryotes > Bacteria > Bacilli > Bacillus) (part 6 of 8)
Projected from a reference pathway through KEGG orthologs, so not all of it need apply to this organism.

Further reactions:
L-erythro-4-Hydroxyglutamate <=> L-1-Pyrroline-3-hydroxy-5-carboxylate. L-1-Pyrroline-3-hydroxy-5-carboxylate + NADP+ + 2 H2O <=> L-erythro-4-Hydroxyglutamate + NADPH + H+ (R04445, EC 1.2.1.88). Catalysed by 1-pyrroline-5-carboxylate dehydrogenase: U722_01775, U722_18685.
L-erythro-4-Hydroxyglutamate <=> L-4-Hydroxyglutamate semialdehyde. L-erythro-4-Hydroxyglutamate + NADH + H+ <=> L-4-Hydroxyglutamate semialdehyde + NAD+ + H2O (R05051, EC 1.2.1.88). Catalysed by 1-pyrroline-5-carboxylate dehydrogenase: U722_01775, U722_18685.
(4R)-4-Hydroxy-2-oxoglutarate <=> L-erythro-4-Hydroxyglutamate. D-Aspartate + (4R)-4-Hydroxy-2-oxoglutarate <=> Oxaloacetate + L-erythro-4-Hydroxyglutamate (R05053, EC 2.6.1.21). Catalysed by D-alanine transaminase: U722_04995.
Glyoxylate <=> Glycolate. Glycolate + Acceptor <=> Glyoxylate + Reduced acceptor (R00476, EC 1.1.99.14). Catalysed by glycolate dehydrogenase FAD-linked subunit: U722_13960; glycolate dehydrogenase iron-sulfur subunit: U722_13965.
Pyridoxine <=> Pyridoxine phosphate. ATP + Pyridoxine <=> ADP + Pyridoxine phosphate (R01909, EC 2.7.1.35). Catalysed by pyridoxine kinase: U722_18800.
Glycine <=> L-2-Amino-3-oxobutanoic acid. Acetyl-CoA + Glycine <=> CoA + L-2-Amino-3-oxobutanoic acid (R00371, EC 2.3.1.29). Catalysed by glycine C-acetyltransferase: U722_08910.
L-Threonine <=> L-2-Amino-3-oxobutanoic acid. L-Threonine + NAD+ <=> L-2-Amino-3-oxobutanoic acid + NADH + H+ (R01465, EC 1.1.1.103). Catalysed by threonine 3-dehydrogenase: tdh (U722_08905).
Acetate <=> Acetyl adenylate. ATP + Acetate <=> Diphosphate + Acetyl adenylate (R00316, EC 6.2.1.1). Catalysed by acetyl-CoA synthetase: U722_14360, U722_14495.
Acetyl adenylate <=> Acetyl-CoA. Acetyl adenylate + CoA <=> AMP + Acetyl-CoA (R00236, EC 6.2.1.1). Catalysed by acetyl-CoA synthetase: U722_14360, U722_14495.
Acetaldehyde <=> Acetate. Acetaldehyde + NAD+ + H2O <=> Acetate + NADH + H+ (R00710, EC 1.2.1.3). Catalysed by aldehyde dehydrogenase (NAD+): U722_10395, U722_14425, U722_19650.
Pyruvate <=> Acetyl phosphate. Pyruvate + Orthophosphate + Oxygen <=> Acetyl phosphate + Hydrogen peroxide + CO2 (R00207, EC 1.2.3.3). Catalysed by pyruvate oxidase: U722_02320.
Acetyl phosphate <=> Acetate. Acetyl phosphate + H2O <=> Acetate + Orthophosphate (R00317, EC 3.6.1.7). Catalysed by acylphosphatase: U722_03915.
Pyruvate <=> Acetyl-CoA. Pyruvate + CoA + NAD+ <=> Acetyl-CoA + CO2 + NADH + H+ (R00209, EC 1.2.1.104). Catalysed by pyruvate dehydrogenase E1 component subunit alpha: U722_07670; pyruvate dehydrogenase E1 component subunit beta: U722_07675; dihydrolipoyl dehydrogenase: acoL, U722_07685, U722_12170; pyruvate dehydrogenase E2 component (dihydrolipoyllysine-residue acetyltransferase): U722_04150, U722_07680.
Pyruvate <=> (S)-Lactate. (S)-Lactate + NAD+ <=> Pyruvate + NADH + H+ (R00703, EC 1.1.1.27). Catalysed by L-lactate dehydrogenase: U722_01695.
Pyruvate <=> L-Cysteine. L-Cysteine + H2O <=> Hydrogen sulfide + Pyruvate + Ammonia (R00782, EC 4.4.1.1, 4.4.1.13). Catalysed by cysteine-S-conjugate beta-lyase: U722_06095; cysteine-S-conjugate beta-lyase: U722_15385; cystathionine gamma-lyase / homocysteine desulfhydrase: U722_13215.
L-Cystine <=> Thiocysteine. L-Cystine + H2O <=> Pyruvate + Ammonia + Thiocysteine (R02408, EC 4.4.1.1, 4.4.1.13). Catalysed by cysteine-S-conjugate beta-lyase: U722_06095; cysteine-S-conjugate beta-lyase: U722_15385; cystathionine gamma-lyase / homocysteine desulfhydrase: U722_13215.
L-Cysteate <=> 3-Sulfopyruvate. L-Cysteate + 2-Oxoglutarate <=> 3-Sulfopyruvate + L-Glutamate (R02433, EC 2.6.1.1). Catalysed by aspartate aminotransferase: U722_11215; aspartate aminotransferase: U722_04945.
Pyruvate <=> D-Alanine. D-Alanine + 2-Oxoglutarate <=> Pyruvate + D-Glutamate (R01148, EC 2.6.1.21). Catalysed by D-alanine transaminase: U722_04995.
D-Alanine <=> D-Alanyl-D-alanine. ATP + 2 D-Alanine <=> ADP + Orthophosphate + D-Alanyl-D-alanine (R01150, EC 6.3.2.4). Catalysed by D-alanine-D-alanine ligase: ddl (U722_02470).
D-Alanine <=> O-D-Alanyl-poly(ribitol phosphate). ATP + D-Alanine + Poly(ribitol phosphate) <=> AMP + Diphosphate + O-D-Alanyl-poly(ribitol phosphate) (R02718, EC 6.1.1.13). Catalysed by D-alanine--poly(phosphoribitol) ligase subunit 1: U722_19015; D-alanine--poly(phosphoribitol) ligase subunit 2: U722_19025.
Pyruvate <=> D-Alanine. D-Amino acid + Pyruvate <=> 2-Oxo acid + D-Alanine (R01344, EC 2.6.1.21). Catalysed by D-alanine transaminase: U722_04995.
L-Cysteine <=> D-Cysteine (R00903, EC 5.1.1.10). Catalysed by amino-acid racemase: U722_02710.
3-Sulfinylpyruvate <=> 3-Sulfino-L-alanine. 3-Sulfino-L-alanine + 2-Oxoglutarate <=> 3-Sulfinylpyruvate + L-Glutamate (R02619, EC 2.6.1.1). Catalysed by aspartate aminotransferase: U722_11215; aspartate aminotransferase: U722_04945.
L-Cysteine + [Enzyme]-cysteine <=> [Enzyme]-S-sulfanylcysteine. [Enzyme]-cysteine + L-Cysteine <=> [Enzyme]-S-sulfanylcysteine + L-Alanine (R07460, EC 2.8.1.7). Catalysed by cysteine desulfurase: U722_13355, U722_13520, U722_14375.
Taurine <=> Sulfoacetaldehyde. Taurine + Pyruvate <=> Sulfoacetaldehyde + L-Alanine (R05652, EC 2.6.1.77). Catalysed by taurine-pyruvate aminotransferase: U722_04800.
Mercaptopyruvate <=> L-Cysteine. L-Cysteine + 2-Oxoglutarate <=> Mercaptopyruvate + Glutamate (R00896, EC 2.6.1.1). Catalysed by aspartate aminotransferase: U722_11215; aspartate aminotransferase: U722_04945.
Phosphoenolpyruvate <=> Pyruvate. Nucleoside triphosphate + Pyruvate <=> NDP + Phosphoenolpyruvate (R02320, EC 2.7.1.40). Catalysed by pyruvate kinase: U722_14220.
Oxaloacetate <=> L-Aspartate. L-Aspartate + H2O + Oxygen <=> Oxaloacetate + Ammonia + Hydrogen peroxide (R00357, EC 1.4.3.16). Catalysed by L-aspartate oxidase: U722_13515.
2-Oxoglutarate <=> Succinyl-CoA. 2-Oxoglutarate + CoA + NAD+ <=> Succinyl-CoA + CO2 + NADH + H+ (R08549, EC 1.2.1.105). Catalysed by 2-oxoglutarate dehydrogenase E1 component: U722_10430; dihydrolipoyl dehydrogenase: acoL, U722_07685, U722_12170; 2-oxoglutarate dehydrogenase E2 component (dihydrolipoamide succinyltransferase): U722_10425.
D-Glutamate <=> D-Glutamine. D-Glutamine + H2O <=> D-Glutamate + Ammonia (R01579, EC 3.5.1.2). Catalysed by glutaminase: U722_01445, U722_07800; phosphoribosylformylglycinamidine synthase subunit PurQ / glutaminase: U722_03415.
L-Glutamine <=> D-Glutamine (R00579, EC 5.1.1.10). Catalysed by amino-acid racemase: U722_02710.
2-Hydroxy-6-oxoocta-2,4,7-trienoate <=> 3-Vinylcatechol. 3-Vinylcatechol + Oxygen <=> 2-Hydroxy-6-oxoocta-2,4,7-trienoate (R05404, EC 1.13.11.2). Catalysed by catechol 2,3-dioxygenase: U722_04200.
(S)-Methylmalonate semialdehyde <=> Propanoyl-CoA. (S)-Methylmalonate semialdehyde + CoA + NAD+ <=> Propanoyl-CoA + CO2 + NADH + H+ (R00935, EC 1.2.1.27). Catalysed by malonate-semialdehyde dehydrogenase (acetylating) / methylmalonate-semialdehyde dehydrogenase: U722_19590.
(S)-Methylmalonate semialdehyde <=> Methylmalonate. (S)-Methylmalonate semialdehyde + NAD+ + H2O <=> Methylmalonate + NADH + H+ (R03869, EC 1.2.1.3). Catalysed by aldehyde dehydrogenase (NAD+): U722_10395, U722_14425, U722_19650.
(S)-Methylmalonate semialdehyde <=> L-3-Aminoisobutanoate. L-3-Aminoisobutanoate + 2-Oxoglutarate <=> (S)-Methylmalonate semialdehyde + L-Glutamate (R04188, EC 2.6.1.22). Catalysed by 4-aminobutyrate aminotransferase / (S)-3-amino-2-methylpropionate transaminase / 5-aminovalerate transaminase: U722_02105.
2-Methylpropanoyl-CoA <=> [Dihydrolipoyllysine-residue (2-methylpropanoyl)transferase] S-(2-methylpropanoyl)dihydrolipoyllysine. 2-Methylpropanoyl-CoA + Enzyme N6-(dihydrolipoyl)lysine <=> CoA + [Dihydrolipoyllysine-residue (2-methylpropanoyl)transferase] S-(2-methylpropanoyl)dihydrolipoyllysine (R02662, EC 2.3.1.168). Catalysed by 2-oxoisovalerate dehydrogenase E2 component (dihydrolipoyl transacylase): U722_12155.
D-Phenylalanine <=> Phenylpyruvate. D-Phenylalanine + 2-Oxoglutarate <=> Phenylpyruvate + D-Glutamate (R01582, EC 2.6.1.21). Catalysed by D-alanine transaminase: U722_04995.
4-Hydroxyphenylacetate <=> 3,4-Dihydroxyphenylacetate. 4-Hydroxyphenylacetate + Oxygen + NADH + H+ <=> 3,4-Dihydroxyphenylacetate + NAD+ + H2O (R02698, EC 1.14.14.9). Catalysed by 4-hydroxyphenylacetate 3-monooxygenase: U722_01355.
4-Hydroxy-3-methoxy-benzaldehyde <=> Vanillate. 4-Hydroxy-3-methoxy-benzaldehyde + NAD+ + H2O <=> Vanillate + NADH + H+ (R05699, EC 1.2.1.67). Catalysed by vanillin dehydrogenase: U722_03730.
Itaconate <=> Itaconyl-CoA. ATP + Itaconate + CoA <=> ADP + Orthophosphate + Itaconyl-CoA (R02404, EC 6.2.1.5). Catalysed by succinyl-CoA synthetase alpha subunit: U722_08445; succinyl-CoA synthetase beta subunit: sucC.
Glycerone phosphate <=> Methylglyoxal. Glycerone phosphate <=> Methylglyoxal + Orthophosphate (R01016, EC 4.2.3.3). Catalysed by methylglyoxal synthase: U722_11270.
Glycerone phosphate <=> 2-Deoxy-5-keto-D-gluconic acid 6-phosphate. 2-Deoxy-5-keto-D-gluconic acid 6-phosphate <=> 3-Oxopropanoate + Glycerone phosphate (R05378, EC 4.1.2.29). Catalysed by 6-phospho-5-dehydro-2-deoxy-D-gluconate aldolase: U722_19545.
2-Deoxy-5-keto-D-gluconic acid 6-phosphate <=> 2-Deoxy-5-keto-D-gluconic acid. 2-Deoxy-5-keto-D-gluconic acid + ATP <=> 2-Deoxy-5-keto-D-gluconic acid 6-phosphate + ADP (R05661, EC 2.7.1.92). Catalysed by 5-dehydro-2-deoxygluconokinase: U722_19580.
D-Ribulose 5-phosphate <=> D-Ribulose. ATP + D-Ribulose <=> ADP + D-Ribulose 5-phosphate (R01526, EC 2.7.1.16). Catalysed by L-ribulokinase: U722_14015.
GTP <=> Guanosine 3'-diphosphate 5'-triphosphate. ATP + GTP <=> AMP + Guanosine 3'-diphosphate 5'-triphosphate (R00429, EC 2.7.6.5). Catalysed by GTP diphosphokinase / guanosine-3',5'-bis(diphosphate) 3'-diphosphatase: U722_13405; GTP pyrophosphokinase: U722_05920, U722_19000.
Guanosine 3',5'-bis(diphosphate) <=> GDP. Guanosine 3',5'-bis(diphosphate) + H2O <=> GDP + Diphosphate (R00336, EC 3.1.7.2). Catalysed by GTP diphosphokinase / guanosine-3',5'-bis(diphosphate) 3'-diphosphatase: U722_13405.
GDP <=> GTP. GTP + Pyruvate <=> GDP + Phosphoenolpyruvate (R00430, EC 2.7.1.40). Catalysed by pyruvate kinase: U722_14220.
Guanine <=> GMP. GMP + Diphosphate <=> Guanine + 5-Phospho-alpha-D-ribose 1-diphosphate (R01229, EC 2.4.2.22, 2.4.2.8). Catalysed by hypoxanthine phosphoribosyltransferase: U722_00420; xanthine phosphoribosyltransferase: U722_11080.
Xanthine <=> Xanthosine 5'-phosphate. Xanthosine 5'-phosphate + Diphosphate <=> Xanthine + 5-Phospho-alpha-D-ribose 1-diphosphate (R02142, EC 2.4.2.22, 2.4.2.8). Catalysed by hypoxanthine phosphoribosyltransferase: U722_00420; xanthine phosphoribosyltransferase: U722_11080.
Xanthosine 5'-phosphate <=> Xanthosine. Xanthosine 5'-phosphate + H2O <=> Xanthosine + Orthophosphate (R02719, EC 3.1.3.5). Catalysed by 5'-nucleotidase: U722_04765, U722_15870; 2',3'-cyclic-nucleotide 2'-phosphodiesterase / 3'-nucleotidase / 5'-nucleotidase: cpdB.
Xanthosine <=> Xanthine. Xanthosine + Orthophosphate <=> Xanthine + alpha-D-Ribose 1-phosphate (R02297, EC 2.4.2.1). Catalysed by purine-nucleoside phosphorylase: U722_11775; purine-nucleoside phosphorylase: deoD.
dGTP <=> dGMP. dGTP + H2O <=> dGMP + Diphosphate (R01855, EC 3.6.1.-). Catalysed by XTP/dITP diphosphohydrolase: U722_13790.
Deoxyguanosine <=> dGMP. ATP + Deoxyguanosine <=> ADP + dGMP (R01967, EC 2.7.1.113). Catalysed by deoxyguanosine kinase: U722_00115.
Deoxyguanosine <=> dGMP. dGMP + H2O <=> Deoxyguanosine + Orthophosphate (R01968, EC 3.1.3.5). Catalysed by 5'-nucleotidase: U722_04765, U722_15870; 2',3'-cyclic-nucleotide 2'-phosphodiesterase / 3'-nucleotidase / 5'-nucleotidase: cpdB.
Deoxyguanosine <=> Guanine. Deoxyguanosine + Orthophosphate <=> Guanine + 2-Deoxy-D-ribose 1-phosphate (R01969, EC 2.4.2.1). Catalysed by purine-nucleoside phosphorylase: U722_11775; purine-nucleoside phosphorylase: deoD.
Dihydrofolate <=> Folate. Dihydrofolate + NAD+ <=> Folate + NADH + H+ (R02235, EC 1.5.1.3). Catalysed by dihydrofolate reductase: U722_10920.
Folate <=> Tetrahydrofolate. Tetrahydrofolate + 2 NAD+ <=> Folate + 2 NADH + 2 H+ (R00937, EC 1.5.1.3). Catalysed by dihydrofolate reductase: U722_10920.
Tetrahydrofolate <=> 10-Formyltetrahydrofolate. 10-Formyltetrahydrofolate + H2O <=> Formate + Tetrahydrofolate (R00944, EC 3.5.1.10). Catalysed by formyltetrahydrofolate deformylase: U722_06900.
Folinic acid <=> 5,10-Methenyltetrahydrofolate. ATP + Folinic acid + H+ <=> ADP + Orthophosphate + 5,10-Methenyltetrahydrofolate (R02301, EC 6.3.3.2). Catalysed by 5-formyltetrahydrofolate cyclo-ligase: U722_12625.
Tetrahydrofolate <=> 10-Formyltetrahydrofolate. L-Methionyl-tRNA + 10-Formyltetrahydrofolate <=> Tetrahydrofolate + N-Formylmethionyl-tRNA (R03940, EC 2.1.2.9). Catalysed by methionyl-tRNA formyltransferase: U722_08260.
Tetrahydrofolate <=> 5,10-Methenyltetrahydrofolate. 5'-Phosphoribosylglycinamide + 5,10-Methenyltetrahydrofolate + H2O <=> 5'-Phosphoribosyl-N-formylglycinamide + Tetrahydrofolate (R04326, EC 2.1.2.2). Catalysed by phosphoribosylglycinamide formyltransferase 1: U722_03435.
Folate <=> Tetrahydrofolate. Tetrahydrofolate + 2 NADP+ <=> Folate + 2 NADPH + 2 H+ (R00940, EC 1.5.1.3). Catalysed by dihydrofolate reductase: U722_10920.
Dihydrofolate <=> Folate. Dihydrofolate + NADP+ <=> Folate + NADPH + H+ (R02236, EC 1.5.1.3). Catalysed by dihydrofolate reductase: U722_10920.
P1,P4-Bis(5'-adenosyl)tetraphosphate <=> ADP. P1,P4-Bis(5'-adenosyl)tetraphosphate + H2O <=> 2 ADP (R00125, EC 3.6.1.41). Catalysed by bis(5'-nucleosyl)-tetraphosphatase (symmetrical): U722_12985.
Adenosine <=> Adenine. Adenosine + Orthophosphate <=> Adenine + alpha-D-Ribose 1-phosphate (R01561, EC 2.4.2.1). Catalysed by purine-nucleoside phosphorylase: U722_11775; purine-nucleoside phosphorylase: deoD; purine-nucleoside/S-methyl-5'-thioadenosine phosphorylase / adenosine deaminase: U722_08070.
AMP <=> Adenine. AMP + Diphosphate <=> Adenine + 5-Phospho-alpha-D-ribose 1-diphosphate (R00190, EC 2.4.2.7). Catalysed by adenine phosphoribosyltransferase: U722_13410.
dATP <=> dADP. dATP + Pyruvate <=> dADP + Phosphoenolpyruvate (R01138, EC 2.7.1.40). Catalysed by pyruvate kinase: U722_14220.
dADP <=> dAMP. ATP + dAMP <=> ADP + dADP (R01547, EC 2.7.4.3). Catalysed by adenylate kinase: U722_00820.
dAMP <=> Deoxyadenosine. dAMP + H2O <=> Deoxyadenosine + Orthophosphate (R02088, EC 3.1.3.5). Catalysed by 5'-nucleotidase: U722_04765, U722_15870; 2',3'-cyclic-nucleotide 2'-phosphodiesterase / 3'-nucleotidase / 5'-nucleotidase: cpdB.
Deoxyadenosine <=> Adenine. Deoxyadenosine + Orthophosphate <=> Adenine + 2-Deoxy-D-ribose 1-phosphate (R02557, EC 2.4.2.1). Catalysed by purine-nucleoside phosphorylase: U722_11775; purine-nucleoside phosphorylase: deoD.
dAMP <=> Deoxyadenosine. ATP + Deoxyadenosine <=> ADP + dAMP (R02089, EC 2.7.1.76). Catalysed by deoxyadenosine/deoxycytidine kinase: U722_00110.
Methanesulfonic acid <=> Sulfite. Methanesulfonic acid + Reduced FMN + Oxygen <=> FMN + Sulfite + H2O + Formaldehyde (R10206, EC 1.14.14.34, 1.14.14.5). Catalysed by alkanesulfonate monooxygenase: U722_04595.
L-Methionine <=> L-Methionine S-oxide. L-Methionine + Thioredoxin disulfide + H2O <=> L-Methionine S-oxide + Thioredoxin (R02025, EC 1.8.4.14). Catalysed by L-methionine (R)-S-oxide reductase: U722_14400.
Cob(I)yrinate a,c diamide <=> Adenosyl cobyrinate a,c diamide. Cob(I)yrinate a,c diamide + ATP <=> Adenosyl cobyrinate a,c diamide + Triphosphate (R05220, EC 2.5.1.17). Catalysed by cob(I)alamin adenosyltransferase: U722_16270.
1-(5'-Phosphoribosyl)-5-amino-4-imidazolecarboxamide <=> 5-Amino-4-imidazolecarboxyamide. 1-(5'-Phosphoribosyl)-5-amino-4-imidazolecarboxamide + Diphosphate <=> 5-Amino-4-imidazolecarboxyamide + 5-Phospho-alpha-D-ribose 1-diphosphate (R04378, EC 2.4.2.7). Catalysed by adenine phosphoribosyltransferase: U722_13410.
Hypoxanthine <=> Adenine. Adenine + H2O <=> Hypoxanthine + Ammonia (R01244, EC 3.5.4.2). Catalysed by adenine deaminase: U722_03455, U722_07590.
Hypoxanthine <=> Deoxyinosine. Deoxyinosine + Orthophosphate <=> Hypoxanthine + 2-Deoxy-D-ribose 1-phosphate (R02748, EC 2.4.2.1). Catalysed by purine-nucleoside phosphorylase: U722_11775; purine-nucleoside phosphorylase: deoD.
IMP <=> Hypoxanthine. IMP + Diphosphate <=> Hypoxanthine + 5-Phospho-alpha-D-ribose 1-diphosphate (R01132, EC 2.4.2.8). Catalysed by hypoxanthine phosphoribosyltransferase: U722_00420.
IMP <=> GMP. IMP + Ammonia + NADP+ <=> GMP + NADPH + H+ (R01134, EC 1.7.1.7). Catalysed by GMP reductase: U722_15725.
Dimethylallyl diphosphate <=> tRNA containing 6-isopentenyladenosine. Dimethylallyl diphosphate + tRNA adenine <=> Diphosphate + tRNA containing 6-isopentenyladenosine (R01122, EC 2.5.1.75). Catalysed by tRNA dimethylallyltransferase: U722_09090.
3-Methyl-2-oxobutanoic acid <=> L-Valine. L-Valine + H2O + NAD+ <=> 3-Methyl-2-oxobutanoic acid + Ammonia + NADH + H+ (R01434, EC 1.4.1.9). Catalysed by leucine dehydrogenase: U722_12180.
3-Methyl-2-oxobutanoic acid <=> [Dihydrolipoyllysine-residue (2-methylpropanoyl)transferase] S-(2-methylpropanoyl)dihydrolipoyllysine. 3-Methyl-2-oxobutanoic acid + Enzyme N6-(lipoyl)lysine <=> [Dihydrolipoyllysine-residue (2-methylpropanoyl)transferase] S-(2-methylpropanoyl)dihydrolipoyllysine + CO2 (R01701, EC 1.2.4.4). Catalysed by 2-oxoisovalerate dehydrogenase E1 component subunit alpha: U722_12165; 2-oxoisovalerate dehydrogenase E1 component subunit beta: U722_12160.
2-Oxobutanoate <=> 2-(alpha-Hydroxypropyl)thiamine diphosphate. 2-Oxobutanoate + Thiamin diphosphate <=> 2-(alpha-Hydroxypropyl)thiamine diphosphate + CO2 (R10996, EC 1.2.4.4). Catalysed by 2-oxoisovalerate dehydrogenase E1 component subunit alpha: U722_12165; 2-oxoisovalerate dehydrogenase E1 component subunit beta: U722_12160.
2-(alpha-Hydroxypropyl)thiamine diphosphate <=> Enzyme N6-(S-propyldihydrolipoyl)lysine. 2-(alpha-Hydroxypropyl)thiamine diphosphate + Enzyme N6-(lipoyl)lysine <=> Enzyme N6-(S-propyldihydrolipoyl)lysine + Thiamin diphosphate (R10997, EC 1.2.4.4). Catalysed by 2-oxoisovalerate dehydrogenase E1 component subunit alpha: U722_12165; 2-oxoisovalerate dehydrogenase E1 component subunit beta: U722_12160.
(S)-3-Methyl-2-oxopentanoic acid <=> L-Isoleucine. L-Isoleucine + NAD+ + H2O <=> (S)-3-Methyl-2-oxopentanoic acid + Ammonia + NADH + H+ (R02196, EC 1.4.1.9). Catalysed by leucine dehydrogenase: U722_12180.
(S)-3-Methyl-2-oxopentanoic acid <=> [Dihydrolipoyllysine-residue (2-methylpropanoyl)transferase] S-(2-methylbutanoyl)dihydrolipoyllysine. (S)-3-Methyl-2-oxopentanoic acid + Enzyme N6-(lipoyl)lysine <=> [Dihydrolipoyllysine-residue (2-methylpropanoyl)transferase] S-(2-methylbutanoyl)dihydrolipoyllysine + CO2 (R04225, EC 1.2.4.4). Catalysed by 2-oxoisovalerate dehydrogenase E1 component subunit alpha: U722_12165; 2-oxoisovalerate dehydrogenase E1 component subunit beta: U722_12160.
(S)-2-Methylbutanoyl-CoA <=> [Dihydrolipoyllysine-residue (2-methylpropanoyl)transferase] S-(2-methylbutanoyl)dihydrolipoyllysine. (S)-2-Methylbutanoyl-CoA + Enzyme N6-(dihydrolipoyl)lysine <=> CoA + [Dihydrolipoyllysine-residue (2-methylpropanoyl)transferase] S-(2-methylbutanoyl)dihydrolipoyllysine (R03174, EC 2.3.1.168). Catalysed by 2-oxoisovalerate dehydrogenase E2 component (dihydrolipoyl transacylase): U722_12155.
alpha-D-Glucose <=> D-Fructose (R00878, EC 5.3.1.5). Catalysed by xylose isomerase: U722_09190.
D-Fructose <=> D-Fructose 6-phosphate. ATP + D-Fructose <=> ADP + D-Fructose 6-phosphate (R00760, EC 2.7.1.4). Catalysed by fructokinase: U722_03250, U722_19120.
D-Fructose 1-phosphate <=> Glycerone phosphate. D-Fructose 1-phosphate <=> Glycerone phosphate + D-Glyceraldehyde (R02568, EC 4.1.2.13). Catalysed by fructose-bisphosphate aldolase, class II: U722_18400.
D-Fructose 1-phosphate <=> D-Fructose 1,6-bisphosphate. ATP + D-Fructose 1-phosphate <=> ADP + D-Fructose 1,6-bisphosphate (R13203, EC 2.7.1.56). Catalysed by 1-phosphofructokinase: U722_07520.
D-Mannose <=> D-Mannose 6-phosphate. Protein N(pi)-phospho-L-histidine + D-Mannose <=> Protein histidine + D-Mannose 6-phosphate (R02630, EC 2.7.1.191). Catalysed by mannose PTS system EIIBCA component: U722_13130.
D-Fructose <=> D-Fructose 1-phosphate. Protein N(pi)-phospho-L-histidine + D-Fructose <=> Protein histidine + D-Fructose 1-phosphate (R03232, EC 2.7.1.202). Catalysed by fructose PTS system EIIBC or EIIC component: U722_07525.
alpha-D-Glucose <=> beta-D-Glucose (R01602, EC 5.1.3.3). Catalysed by aldose 1-epimerase: U722_09770.
beta-D-Glucose <=> beta-D-Glucose 6-phosphate. ATP + beta-D-Glucose <=> ADP + beta-D-Glucose 6-phosphate (R01600, EC 2.7.1.2). Catalysed by glucokinase: U722_12605.
alpha-D-Glucose <=> Dextrin. Dextrin + H2O <=> D-Glucose + Dextrin (R01791, EC 3.2.1.10). Catalysed by oligo-1,6-glucosidase: U722_01600.
alpha-D-Glucose 6-phosphate <=> alpha-D-Glucose. Protein N(pi)-phospho-L-histidine + D-Glucose <=> Protein histidine + alpha-D-Glucose 6-phosphate (R02738, EC 2.7.1.199). Catalysed by sugar PTS system EIIA component: U722_11145; glucose PTS system EIICBA or EIICB component: U722_07285.
CTP <=> CMP. CTP + H2O <=> CMP + Diphosphate (R00515, EC 3.6.1.-). Catalysed by nucleoside triphosphate pyrophosphatase: U722_13610.
CMP <=> Cytidine. CMP + H2O <=> Cytidine + Orthophosphate (R00511, EC 3.1.3.5). Catalysed by 5'-nucleotidase: U722_04765, U722_15870; 2',3'-cyclic-nucleotide 2'-phosphodiesterase / 3'-nucleotidase / 5'-nucleotidase: cpdB.
Cytidine <=> Uridine. Cytidine + H2O <=> Uridine + Ammonia (R01878, EC 3.5.4.5). Catalysed by cytidine deaminase: U722_12815.
Cytidine <=> Cytosine. Cytidine + Orthophosphate <=> Cytosine + alpha-D-Ribose 1-phosphate (R02296, EC 2.4.2.2). Catalysed by pyrimidine-nucleoside phosphorylase: deoA.
CMP <=> Cytidine. ATP + Cytidine <=> ADP + CMP (R00513, EC 2.7.1.48). Catalysed by uridine kinase: U722_13255.
CMP <=> Cytidine. UTP + Cytidine <=> UDP + CMP (R00516). Catalysed by uridine kinase: U722_13255.
CMP <=> Cytidine. GTP + Cytidine <=> GDP + CMP (R00517, EC 2.7.1.48). Catalysed by uridine kinase: U722_13255.
CMP <=> Cytidine. dATP + Cytidine <=> dADP + CMP (R01548). Catalysed by uridine kinase: U722_13255.
CMP <=> Cytidine. dGTP + Cytidine <=> dGDP + CMP (R02091). Catalysed by uridine kinase: U722_13255.
CMP <=> Cytidine. dCTP + Cytidine <=> dCDP + CMP (R02371). Catalysed by uridine kinase: U722_13255.
CMP <=> Cytidine. dUTP + Cytidine <=> dUDP + CMP (R02372). Catalysed by uridine kinase: U722_13255.
CDP <=> CMP. ATP + CMP <=> ADP + CDP (R00512, EC 2.7.4.25). Catalysed by CMP/dCMP kinase: U722_11485.
dUDP <=> dUMP. ATP + dUMP <=> ADP + dUDP (R02098, EC 2.7.4.9). Catalysed by dTMP kinase: U722_00210.
dUMP <=> dCMP. dCMP + H2O <=> dUMP + Ammonia (R01663, EC 3.5.4.12). Catalysed by dCMP deaminase: U722_12960.
L-Lysine <=> (3S)-3,6-Diaminohexanoate (R00461, EC 5.4.3.2). Catalysed by lysine 2,3-aminomutase: U722_10645.
D-Lysine <=> 6-Amino-2-oxohexanoate. D-Lysine + 2-Oxo acid <=> 6-Amino-2-oxohexanoate + D-Amino acid (R02851, EC 2.6.1.21). Catalysed by D-alanine transaminase: U722_04995.
L-Serine <=> D-Serine (R00589, EC 5.1.1.10). Catalysed by amino-acid racemase: U722_02710.
D-Serine <=> Pyruvate. D-Serine <=> Pyruvate + Ammonia (R00221, EC 4.3.1.18). Catalysed by D-serine dehydratase: U722_11930.
L-Serine <=> Dehydroalanine. L-Serine <=> Dehydroalanine + H2O (R00590, EC 4.3.1.17). Catalysed by L-serine dehydratase: U722_08320, U722_08325.
L-Serine <=> 5,10-Methylenetetrahydromethanopterin. L-Serine + 5,6,7,8-Tetrahydromethanopterin <=> 5,10-Methylenetetrahydromethanopterin + Glycine + H2O (R09099, EC 2.1.2.1). Catalysed by glycine hydroxymethyltransferase: glyA.
Chitosan <=> D-Glucosaminide. Chitosan + H2O <=> D-Glucosaminide + Chitosan (R02833, EC 3.2.1.132). Catalysed by chitosanase: U722_16000.
Chitobiose <=> N-Acetyl-D-glucosamine. Chitobiose + H2O <=> 2 N-Acetyl-D-glucosamine (R00022, EC 3.2.1.52). Catalysed by beta-N-acetylhexosaminidase: U722_01105.
Uroporphyrinogen I <=> Coproporphyrinogen I. Uroporphyrinogen I <=> Coproporphyrinogen I + 4 CO2 (R04972, EC 4.1.1.37). Catalysed by uroporphyrinogen decarboxylase: hemE.
Heme <=> Heme O. Heme + H2O + trans,trans-Farnesyl diphosphate <=> Heme O + Diphosphate (R07411, EC 2.5.1.141). Catalysed by heme o synthase: U722_04205, U722_07825.
Heme O <=> Heme A. Heme O + H2O + 2 Acceptor <=> Heme A + 2 Reduced acceptor (R07412, EC 1.17.99.9). Catalysed by heme a synthase: U722_07820.
Hydroxyproline <=> L-1-Pyrroline-3-hydroxy-5-carboxylate. Hydroxyproline + NAD+ <=> L-1-Pyrroline-3-hydroxy-5-carboxylate + NADH + H+ (R03291, EC 1.5.1.2). Catalysed by pyrroline-5-carboxylate reductase: U722_10180, U722_11945.
Hydroxyproline <=> L-1-Pyrroline-3-hydroxy-5-carboxylate. Hydroxyproline + NADP+ <=> L-1-Pyrroline-3-hydroxy-5-carboxylate + NADPH + H+ (R03293, EC 1.5.1.2). Catalysed by pyrroline-5-carboxylate reductase: U722_10180, U722_11945.
alpha-D-Ribose 1-phosphate <=> D-Ribose 5-phosphate (R01057, EC 5.4.2.2, 5.4.2.7). Catalysed by phosphoglucomutase: U722_04825; phosphopentomutase: U722_11780.
UMP <=> UTP. UTP + H2O <=> UMP + Diphosphate (R00662, EC 3.6.1.-). Catalysed by nucleoside triphosphate pyrophosphatase: U722_13610.
UMP <=> Uridine. UMP + H2O <=> Uridine + Orthophosphate (R00963, EC 3.1.3.5). Catalysed by 5'-nucleotidase: U722_04765, U722_15870; 2',3'-cyclic-nucleotide 2'-phosphodiesterase / 3'-nucleotidase / 5'-nucleotidase: cpdB.
UMP <=> Uracil. UMP + Diphosphate <=> Uracil + 5-Phospho-alpha-D-ribose 1-diphosphate (R00966, EC 2.4.2.9). Catalysed by uracil phosphoribosyltransferase: upp (U722_18285); pyrimidine operon attenuation protein / uracil phosphoribosyltransferase: U722_08125.
UMP <=> Uridine. UTP + Uridine <=> UDP + UMP (R00967). Catalysed by uridine kinase: U722_13255.
UMP <=> Uridine. GTP + Uridine <=> GDP + UMP (R00968, EC 2.7.1.48). Catalysed by uridine kinase: U722_13255.
UMP <=> Uridine. ITP + Uridine <=> IDP + UMP (R00970). Catalysed by uridine kinase: U722_13255.
UMP <=> Uridine. dGTP + Uridine <=> dGDP + UMP (R01880). Catalysed by uridine kinase: U722_13255.
UMP <=> Uridine. dTTP + Uridine <=> dTDP + UMP (R02097). Catalysed by uridine kinase: U722_13255.
UMP <=> Uridine. dCTP + Uridine <=> dCDP + UMP (R02327). Catalysed by uridine kinase: U722_13255.
UMP <=> Uridine. dUTP + Uridine <=> dUDP + UMP (R02332). Catalysed by uridine kinase: U722_13255.
Thiamin diphosphate <=> Thiamin monophosphate. Thiamin diphosphate + H2O <=> Thiamin monophosphate + Orthophosphate (R00615, EC 3.6.1.-). Catalysed by ribosome biogenesis GTPase / thiamine phosphate phosphatase: U722_08285.
Thiamin diphosphate <=> Thiamin triphosphate. Thiamin diphosphate + ADP <=> Thiamin triphosphate + AMP (R11319, EC 2.7.4.3). Catalysed by adenylate kinase: U722_00820.
Inositol 1-phosphate <=> myo-Inositol. Inositol 1-phosphate + H2O <=> myo-Inositol + Orthophosphate (R01185, EC 3.1.3.25). Catalysed by myo-inositol-1(or 4)-monophosphatase: U722_01055, U722_07725.
myo-Inositol <=> 2,4,6/3,5-Pentahydroxycyclohexanone. myo-Inositol + NAD+ <=> 2,4,6/3,5-Pentahydroxycyclohexanone + NADH + H+ (R01183, EC 1.1.1.18). Catalysed by myo-inositol 2-dehydrogenase / D-chiro-inositol 1-dehydrogenase: U722_19560.
2,4,6/3,5-Pentahydroxycyclohexanone <=> 3D-3,5/4-Trihydroxycyclohexane-1,2-dione. 2,4,6/3,5-Pentahydroxycyclohexanone <=> 3D-3,5/4-Trihydroxycyclohexane-1,2-dione + H2O (R02782, EC 4.2.1.44). Catalysed by inosose dehydratase: U722_19570.

This pathway is Metabolic pathways - Bacillus amyloliquefaciens LFB112.
KEGG pathway bamf01100
